One subsystem of Bifidobacterium longum infantis ATCC 15697 (SysBioengLab/iLR578), a genome-scale metabolic model of Bifidobacterium longum subsp. infantis: 9 reactions and 6 genes.

1. L-aspartate oxidase, EC 1.4.3.16
   L-aspartate(1-) + Fumarate => H+ + Iminoaspartate + Succinate  (cytosol)

2. quinolinate synthase, EC 4.1.99.-
   Dihydroxyacetone phosphate + Iminoaspartate => 2 H2O + phosphate + quinolinate(2-)  (cytosol)
   Genes: Blon_0910
   KEGG R04292

3. Nicotinate-Nucleotide Diphosphorylase (Carboxylating), EC 2.4.2.19
   2 H+ + 5-Phospho-alpha-D-ribose 1-diphosphate + quinolinate(2-) => CO2 + Nicotinate D-ribonucleotide + Diphosphate  (cytosol)
   Genes: Blon_0912
   KEGG R03348

4. Nicotinate-Nucleotide Adenylyltransferase, EC 2.7.7.1, 2.7.7.18
   ATP + H+ + Nicotinate D-ribonucleotide => Deamino-NAD+ + Diphosphate  (cytosol)
   Genes: Blon_1844
   KEGG R03005

5. NAD synthase (nh3), EC 6.3.1.5, 6.3.5.1
   ATP + Deamino-NAD+ + Ammonium => AMP + H+ + NAD+ + Diphosphate  (cytosol)
   Genes: Blon_1717
   KEGG R00189

6. NAD Synthase (Glutamine-Hydrolysing), EC 6.3.5.1
   ATP + Deamino-NAD+ + L-glutamine + H2O => AMP + L-glutamate(1-) + H+ + NAD+ + Diphosphate  (cytosol)
   Genes: Blon_1717
   KEGG R00257

7. NAD Kinase, EC 2.7.1.23
   ATP + NAD+ => ADP + H+ + NADP+  (cytosol)
   Genes: Blon_1862
   KEGG R00104

8. NAD kinase (dTTP), EC 2.7.1.23
   dTTP + NAD+ => dTDP + H+ + NADP+  (cytosol)
   Genes: Blon_1862

9. NAPRTase, EC 2.4.2.11
   H+ + Nicotinate + 5-Phospho-alpha-D-ribose 1-diphosphate => Nicotinate D-ribonucleotide + Diphosphate  (cytosol)
   Genes: Blon_0409

Genes: Blon_1862, Blon_1717, Blon_0409, Blon_1844, Blon_0912, Blon_0910

Subsystem: NAD metabolism